One subsystem of 1263757.3 (emmamglass/PATHGENN), a genome-scale metabolic model of Mycoplasmoides pneumoniae 54524: 6 reactions and 5 genes.
The model file names no subsystems; reactions are grouped by the subsystem or pathway that their identifiers have in BiGG, VMH, KEGG or MetaCyc, so a group may be only a fragment of its pathway.
Gene identifiers with a prefix, such as ptp:RCA23_c24450, appear to be sequence matches in KEGG and can belong to other species.

1. Creatine amidinohydrolase, EC 3.5.3.3
   Creatine + H2O → Urea + Sarcosine  (cytosol)
   Genes: ptp:RCA23_c24450 or mamo:A6B35_32655

2. 5,10-Methylenetetrahydrofolate:glycine hydroxymethyltransferase, EC 2.1.2.1
   L-Serine + Tetrahydrofolate ⇌ 5-10-Methylenetetrahydrofolate + H2O + Glycine  (cytosol)
   Genes: mpn:MPN576

3. dihydrolipoylprotein:NAD+ oxidoreductase, EC 1.8.1.4
   Dihydrolipolprotein + NAD ⇌ Lipoylprotein + NADH + H+  (cytosol)
   Genes: mpn:MPN390

4. ATP:L-aspartate 4-phosphotransferase, EC 2.7.2.4
   ATP + L-Aspartate ⇌ 4-Phospho-L-aspartate + ADP  (cytosol)

5. Aspartate-Semialdehyde Dehydrogenase, EC 1.2.1.11
   4-Phospho-L-aspartate + NADPH + H+ ⇌ L-Aspartate4-semialdehyde + NADP + Phosphate  (cytosol)
   Genes: kci:CKCE_0405

6. L-Serine Hydro-Lyase (Adding Hydrogen Sulfide, L-Cysteine-Forming), EC 4.2.1.22
   L-Serine + H+ + H2S ⇌ H2O + L-Cysteine  (cytosol)

Genes: ptp:RCA23_c24450, mamo:A6B35_32655, kci:CKCE_0405, mpn:MPN576, mpn:MPN390

Subsystem: Glycine, serine and threonine metabolism